Peptidoglycan biosynthesis in Actinobacillus pleuropneumoniae serotype 5b (strain L20)
Subsystem of Path2Models BMID000000141372, a genome-scale metabolic model of Actinobacillus pleuropneumoniae serotype 5b (strain L20). It holds 13 reactions and 18 genes.
The model assigns no subsystems; reactions are grouped by the KEGG pathway of their KEGG reaction, so a group may be only a fragment of its pathway. Arrows are two-way because the pipeline did not curate directions.

reaction | equation | compartment | EC | gene rule | PMID
UDP-N-acetylmuramoyl-L-alanyl-D-glutamyl-meso-2,6-diaminoheptanedioate:D-alanyl-D-alanine ligase(ADP-forming) | H(+) + UDP-N-acetylmuramoyl-L-alanyl-D-glutamyl-6-carboxy-L-lysyl-D-alanyl-D-alanine + ADP + phosphate <=> UDP-N-acetylmuramoyl-L-alanyl-D-gamma-glutamyl-meso-2,6-diaminoheptanedioate(4-) + ATP + D-alanyl-D-alanine | intracellular | 6.3.2.10, 6.3.2.15 | APL_0014 or MetaCyc_GHV7_14_MONOMER | -
D-alanine:D-alanine ligase (ADP-forming) | H(+) + D-alanyl-D-alanine + ADP + phosphate <=> 2 D-alanine zwitterion + ATP | intracellular | 6.3.2.4 | APL_0020 or MetaCyc_GHV7_20_MONOMER | -
UDP-N-acetylmuramoyl-L-alanyl-D-glutamyl-L-lysine:alanyl-D-alanine ligase (ADP-forming) | H(+) + ADP + UDP-N-acetyl-alpha-D-muramoyl-L-alanyl-gamma-D-glutamyl-L-lysyl-D-alanyl-D-alanine + phosphate <=> ATP + D-alanyl-D-alanine + UDP-N-acetylmuramoyl-L-alanyl-D-gamma-glutamyl-L-lysine(3-) | intracellular | 6.3.2.10 | APL_0014 | -
UDP-N-acetylmuramoyl-L-alanyl-D-glutamate:(L)-meso-2,6-diaminoheptanedioate gamma-ligase (ADP-forming) | H(+) + UDP-N-acetylmuramoyl-L-alanyl-D-gamma-glutamyl-meso-2,6-diaminoheptanedioate(4-) + ADP + phosphate <=> ATP + meso-2,6-diaminopimelic acid dizwitterion + UDP-N-acetylmuramoyl-L-alanyl-D-glutamate(4-) | intracellular | 6.3.2.13 | APL_0013 or MetaCyc_GHV7_13_MONOMER | -
UDP-N-acetylmuramoyl-L-alanine:D-glutamate ligase(ADP-forming) | H(+) + ADP + phosphate + UDP-N-acetylmuramoyl-L-alanyl-D-glutamate(4-) <=> UDP-N-acetylmuramoyl-L-alaninate(3-) + ATP + D-glutamate | intracellular | 6.3.2.9 | APL_0016 or MetaCyc_GHV7_16_MONOMER | -
UDP-N-acetylmuramate:L-alanine ligase (ADP-forming) | H(+) + UDP-N-acetylmuramoyl-L-alaninate(3-) + ADP + phosphate <=> ATP + L-alanine zwitterion + UDP-N-acetyl-alpha-D-muramate | intracellular | 6.3.2.8 | APL_0019 or MetaCyc_GHV7_19_MONOMER | -
UDP-N-acetylmuramate:NADP+ oxidoreductase | H(+) + NADH(2-) + UDP-N-acetyl-3-O-(1-carboxylatovinyl)-alpha-D-glucosamine <=> UDP-N-acetyl-alpha-D-muramate + NAD(+) | intracellular | 1.1.1.158 | APL_1851 | -
UDP-N-acetylmuramate:NADP+ oxidoreductase | H(+) + UDP-N-acetyl-3-O-(1-carboxylatovinyl)-alpha-D-glucosamine + NADPH <=> NADP(+) + UDP-N-acetyl-alpha-D-muramate | intracellular | 1.1.1.158 | APL_1851 or MetaCyc_GHV7_1918_MONOMER | -
UDP-N-acetyl-D-glucosamine:N-acetyl-alpha-D-muramyl(oyl-L-Ala-gamma-D-Glu-L-Lys-D-Ala-D-Ala)-diphosphoundecaprenol 4-beta-N-acetylglucosaminlytransferase | H(+) + undecaprenyldiphosphonato-N-acetyl-(N-acetylglucosaminyl)muramoyl-L-alanyl-gamma-D-glutamyl-L-lysyl-D-alanyl-D-alanine + UDP <=> undecaprenyldiphosphonato-N-acetylmuramoyl-L-alanyl-D-gamma-glutamyl-L-lysyl-D-alanyl-D-alanine + UDP-N-acetyl-alpha-D-glucosamine(2-) | intracellular | 2.4.1.227 | APL_0018 or MetaCyc_GHV7_18_MONOMER | -
UDPMurAc(oyl-L-Ala-D-gamma-Glu-L-Lys-D-Ala-D-Ala):undecaprenyl-phosphate phospho-N-acetylmuramoyl-pentapeptide-transferase | undecaprenyldiphosphonato-N-acetylmuramoyl-L-alanyl-D-gamma-glutamyl-L-lysyl-D-alanyl-D-alanine + UMP(2-) <=> UDP-N-acetyl-alpha-D-muramoyl-L-alanyl-gamma-D-glutamyl-L-lysyl-D-alanyl-D-alanine + ditrans,octacis-undecaprenyl phosphate | intracellular | 2.7.8.13 | APL_0015 | -
UDP-N-acetylmuramoyl-L-alanyl-gamma-D-glutamyl-meso-2,6-diaminopimeloyl-D-alanyl-D-alanine:undecaprenyl-phosphate phospho-N-acetylmuramoyl-pentapeptide-transferase | UDP-N-acetylmuramoyl-L-alanyl-D-glutamyl-6-carboxy-L-lysyl-D-alanyl-D-alanine + ditrans,octacis-undecaprenyl phosphate <=> N-acetylmuramoyl-L-alanyl-D-glutamyl-meso-2,6-diaminopimelyl-D-alanyl-D-alanine-diphosphoundecaprenol + UMP(2-) | intracellular | 2.7.8.13 | APL_0015 or MetaCyc_GHV7_15_MONOMER | -
UDP-N-acetyl-D-glucosamine:undecaprenyl-diphospho-N-acetylmuramoyl-L-alanyl-gamma-D-glutamyl-meso-2,6-diaminopimeloyl-D-alanyl-D-alanine 4-beta-N-acetylglucosaminlytransferase | H(+) + N-acetylmuramoyl-L-alanyl-D-glutamyl-meso-2,6-diaminopimelyl-D-alanyl-D-alanine-diphosphoundecaprenyl-N-acetylglucosamine + UDP <=> N-acetylmuramoyl-L-alanyl-D-glutamyl-meso-2,6-diaminopimelyl-D-alanyl-D-alanine-diphosphoundecaprenol + UDP-N-acetyl-alpha-D-glucosamine(2-) | intracellular | 2.4.1.227 | APL_0018 or MetaCyc_GHV7_18_MONOMER | -
Phosphoenolpyruvate:UDP-N-acetyl-D-glucosamine 1-carboxyvinyl-transferase | UDP-N-acetyl-alpha-D-glucosamine(2-) + phosphoenolpyruvate <=> UDP-N-acetyl-3-O-(1-carboxylatovinyl)-alpha-D-glucosamine + phosphate | intracellular | 2.5.1.7 | APL_1286 or MetaCyc_GHV7_1308_MONOMER | -